AGORA2 Streptococcus anginosus CCUG 39159: Cholesterol metabolism
Organism: Streptococcus anginosus CCUG 39159
4 reactions and 4 genes.

- Dimethylallyl diphosphate + Isopentenyl diphosphate -> Geranyl diphosphate + Diphosphate in the cytosol. Dimethylallyltranstransferase (EC 2.5.1.1), encoded by unknown gene and HMPREF1043_RS05320 and unknown genes.
- Geranyl diphosphate + Isopentenyl diphosphate -> Farnesyl diphosphate + Diphosphate in the cytosol. Geranyltranstransferase (EC 2.5.1.10), encoded by (unknown gene and HMPREF1043_RS05320 and unknown genes or HMPREF1043_RS05320.
- Farnesyl diphosphate + Isopentenyl diphosphate -> Diphosphate + trans,trans,cis-Geranylgeranyl diphosphate in the cytosol. Farnesyltranstransferase (Trans, Trans, Cis-Geranylgeranyl Diphosphate-Generating) (EC 2.5.1.-), encoded by HMPREF1043_RS04190.
- H+ + NADH + O2 + squalene -> (S)-2,3-epoxysqualene + H2O + NAD+ in the cytosol. Squalene epoxidase (nad[c]), encoded by WP_003034324.1 or WP_003033468.1.

Genes: HMPREF1043_RS05320, HMPREF1043_RS04190, WP_003034324.1, WP_003033468.1